A KEGG organism pathway
Organism: Micrococcus sp. HOU01 (Prokaryotes > Bacteria > Actinomycetota > Micrococcus)
Derived from the reference map by orthology, which does not show that the pathway is active here.
Only part of this genome's gene assignments is listed here.

## Reaction sequence 1 (genes listed for only part of it)
(1) D-Glucose 1-phosphate => dTDP-glucose. dTTP + D-Glucose 1-phosphate <=> Diphosphate + dTDP-glucose (R02328, EC 2.7.7.24). Catalysed by glucose-1-phosphate thymidylyltransferase: rfbA (SOY78_09950).
(2) dTDP-glucose => dTDP-4-oxo-6-deoxy-D-glucose. dTDP-glucose <=> dTDP-4-oxo-6-deoxy-D-glucose + H2O (R06513, EC 4.2.1.46). Catalysed by dTDP-glucose 4,6-dehydratase: SOY78_04185, rfbB (SOY78_09915).
(3) dTDP-4-oxo-6-deoxy-D-glucose => dTDP-4-dehydro-beta-L-rhamnose. Reaction R06514.
(4) dTDP-4-dehydro-beta-L-rhamnose => dTDP-L-rhamnose. Reaction R02777.

## Further reactions
- UDP-N-acetyl-alpha-D-glucosamine <=> UDP-N-acetyl-D-mannosamine (R00420, EC 5.1.3.14). Catalysed by UDP-N-acetylglucosamine 2-epimerase (non-hydrolysing): wecB (SOY78_08065).
- D-Glucose 1-phosphate <=> UDP-glucose. UTP + D-Glucose 1-phosphate <=> Diphosphate + UDP-glucose (R00289, EC 2.7.7.9). Catalysed by UTP--glucose-1-phosphate uridylyltransferase: galU (SOY78_08170).
- N-Acetyl-alpha-D-glucosamine 1-phosphate => UDP-N-acetyl-alpha-D-glucosamine. UTP + N-Acetyl-alpha-D-glucosamine 1-phosphate <=> Diphosphate + UDP-N-acetyl-alpha-D-glucosamine (R00416, EC 2.7.7.23). Catalysed by bifunctional UDP-N-acetylglucosamine pyrophosphorylase / glucosamine-1-phosphate N-acetyltransferase: glmU (SOY78_10040).

This pathway is O-Antigen nucleotide sugar biosynthesis - Micrococcus sp. HOU01.
KEGG pathway micu00541
Class: Metabolism > Glycan biosynthesis and metabolism

## Modules complete in this genome
- dTDP-L-Rha biosynthesis, Glc-1P => dTDP-L-Rha (M00793)
- UDP-ManNAcA biosynthesis, UDP-GlcNAc => UDP-ManNAcA (M01014)
